EMBL GEMs Lactobacillus mindensis DSM 14500: Reactions with no subsystem
Organism: Lactobacillus mindensis DSM 14500
11 reactions and 9 genes.

1. Alcohol dehydrogenase (ethanol, NADP), EC 1.1.1.71
   Acetaldehyde + H+ + NADPH -> Ethanol + NADP+  (cytosol)
   Genes: WP_057888607.1

2. Cystathionine b synthase
   L-Homocysteine + L-Serine -> H2O + L Cystathionine  (cytosol)

3. Cystathionine g lyase
   H2O + L Cystathionine -> 2-Oxobutanoate + L-Cysteine + Ammonium  (cytosol)
   Genes: WP_057887460.1

4. Biomass reaction
   0.000215957 10-Formyltetrahydrofolate + 0.497466 L-Alanine + 0.000215957 S-Adenosyl-L-methionine + 0.286451 L-Arginine + 0.233442 L-Asparagine + 0.233442 L-Aspartate + 52.4155 ATP + 0.00504062 Calcium + 0.00504062 Chloride + 0.000557809 CoA + 9.68419e-05 Co2+ + 0.129292 CTP + 0.000686609 Cu2+ + 0.0886878 L-Cysteine + 0.0253397 DATP + 0.0261638 DCTP + 0.0261638 DGTP + 0.0253397 DTTP + 0.000215957 FAD + 0.00650293 Fe2+ + 0.00756142 Fe3+ + 0.254849 L-Glutamine + 0.254849 L-Glutamate + 0.59329 Glycine + 0.208303 GTP + 47.0666 H2O + 0.0917461 L-Histidine + 0.281354 L-Isoleucine + 0.189029 Potassium + 0.436303 L-Leucine + 0.332324 L-Lysine + 0.148832 L-Methionine + 0.00840103 Magnesium + 0.000215957 5,10-Methylenetetrahydrofolate + 0.000669178 Mn2+ + 9.68419e-05 Menaquinol 8 + 0.00177318 NAD+ + 0.000432883 NADP+ + 0.179414 L-Phenylalanine + 0.214074 L-Proline + 0.000215957 Pyridoxal 5'-phosphate + 0.000215957 Riboflavin + 0.208977 L-Serine + 0.004201 Sulfate + 0.000215957 5,6,7,8-Tetrahydrofolate + 0.000215957 Thiamine diphosphate + 0.245675 L-Threonine + 0.0550478 L-Tryptophan + 0.133541 L-Tyrosine + 0.0968419 Undecaprenyl-diphospho-N-acetylmuramoyl-(N-acetylglucosamine)-L-ala-D-glu-meso-2,6-diaminopimeloyl-D-ala-D-ala + 0.139553 UTP + 0.409798 L-Valine + 0.000330231 Zinc -> 52.2462 ADP + 52.2462 H+ + 52.242 Phosphate + 0.749462 Diphosphate  (cytosol)

5. NAD(P)H-flavin oxidoreductase, EC 1.5.1.39
   Reduced FMN + NADP+ -> FMN + H+ + NADPH  (cytosol)
   Genes: WP_057888716.1

6. Glutathione peroxidase
   Oxidized glutathione + 2 H2O <-> 2 Reduced glutathione + Hydrogen peroxide  (extracellular space)
   Genes: WP_057888047.1

7. Hydroxymethylglutaryl CoA synthase (ir), EC 2.3.3.10
   Acetoacetyl-CoA + Acetyl-CoA + H2O -> CoA + H+ + Hydroxymethylglutaryl CoA  (cytosol)
   Genes: WP_057888649.1

8. Hydroxymethylglutaryl CoA reductase (ir), EC 1.1.1.34
   2 H+ + 2 NADPH + Hydroxymethylglutaryl CoA -> CoA + 2 NADP+ + R Mevalonate  (cytosol)
   Genes: WP_057888650.1

9. IMP cyclohydrolase, EC 3.5.4.10
   5-Formamido-1-(5-phospho-D-ribosyl)imidazole-4-carboxamide -> H2O + IMP  (cytosol)
   Genes: WP_057886955.1

10. Nicotinate phosphoribosyltransferase
   Nicotinate D-ribonucleotide + Diphosphate <-> H+ + Nicotinate + 5-Phospho-alpha-D-ribose 1-diphosphate  (cytosol)
   Genes: WP_083477837.1

11. Phosphoglycerate mutase, EC 5.4.2.12
   3-Phospho-D-glycerate <-> D-Glycerate 2-phosphate  (cytosol)
   Genes: WP_057888217.1